# Purine metabolism - Bacillus velezensis CAU B946
KEGG pathway baq00230
Organism: Bacillus velezensis CAU B946 (Prokaryotes > Bacteria > Bacilli > Bacillus)
Projected from a reference pathway through KEGG orthologs, so not all of it need apply to this organism.
Class: Metabolism > Nucleotide metabolism

[De novo purine biosynthesis, PRPP + glutamine => IMP (module M00048, complete in this genome)]
1. 5-Phospho-alpha-D-ribose 1-diphosphate + L-Glutamine => 5-Phosphoribosylamine. 5-Phosphoribosylamine + Diphosphate + L-Glutamate <=> L-Glutamine + 5-Phospho-alpha-D-ribose 1-diphosphate + H2O (R01072, EC 2.4.2.14). Catalysed by amidophosphoribosyltransferase: purF (BACAU_0661).
2. 5-Phosphoribosylamine => 5'-Phosphoribosylglycinamide. ATP + 5-Phosphoribosylamine + Glycine <=> ADP + Orthophosphate + 5'-Phosphoribosylglycinamide (R04144, EC 6.3.4.13). Catalysed by phosphoribosylamine---glycine ligase: purD (BACAU_0665).
3. 5'-Phosphoribosylglycinamide => 5'-Phosphoribosyl-N-formylglycinamide. 10-Formyltetrahydrofolate + 5'-Phosphoribosylglycinamide <=> Tetrahydrofolate + 5'-Phosphoribosyl-N-formylglycinamide (R04325, EC 2.1.2.2). Catalysed by phosphoribosylglycinamide formyltransferase 1: purN (BACAU_0663). Alternatively: Formate + ATP + 5'-Phosphoribosylglycinamide <=> ADP + Orthophosphate + 5'-Phosphoribosyl-N-formylglycinamide (R06974, EC 6.3.1.21). Catalysed by phosphoribosylglycinamide formyltransferase 2: purT (BACAU_0211).
4. 5'-Phosphoribosyl-N-formylglycinamide => 2-(Formamido)-N1-(5'-phosphoribosyl)acetamidine. ATP + 5'-Phosphoribosyl-N-formylglycinamide + L-Glutamine + H2O <=> ADP + Orthophosphate + 2-(Formamido)-N1-(5'-phosphoribosyl)acetamidine + L-Glutamate (R04463, EC 6.3.5.3). Catalysed by phosphoribosylformylglycinamidine synthase subunit PurS: purS (BACAU_0658); phosphoribosylformylglycinamidine synthase subunit PurQ / glutaminase: purQ (BACAU_0659); phosphoribosylformylglycinamidine synthase subunit PurL: purL (BACAU_0660).
5. 2-(Formamido)-N1-(5'-phosphoribosyl)acetamidine => Aminoimidazole ribotide. ATP + 2-(Formamido)-N1-(5'-phosphoribosyl)acetamidine <=> ADP + Orthophosphate + Aminoimidazole ribotide (R04208, EC 6.3.3.1). Catalysed by phosphoribosylformylglycinamidine cyclo-ligase: purM (BACAU_0662).
6. Aminoimidazole ribotide => 5-Carboxyamino-1-(5-phospho-D-ribosyl)imidazole. ATP + Aminoimidazole ribotide + HCO3- <=> ADP + Orthophosphate + 5-Carboxyamino-1-(5-phospho-D-ribosyl)imidazole (R07404, EC 6.3.4.18). Catalysed by 5-(carboxyamino)imidazole ribonucleotide synthase: purK (BACAU_0655).
7. 5-Carboxyamino-1-(5-phospho-D-ribosyl)imidazole <=> 1-(5-Phospho-D-ribosyl)-5-amino-4-imidazolecarboxylate (R07405, EC 5.4.99.18). Catalysed by 5-(carboxyamino)imidazole ribonucleotide mutase: purE (BACAU_0654).
8. 1-(5-Phospho-D-ribosyl)-5-amino-4-imidazolecarboxylate <=> 1-(5'-Phosphoribosyl)-5-amino-4-(N-succinocarboxamide)-imidazole. ATP + 1-(5-Phospho-D-ribosyl)-5-amino-4-imidazolecarboxylate + L-Aspartate <=> ADP + Orthophosphate + 1-(5'-Phosphoribosyl)-5-amino-4-(N-succinocarboxamide)-imidazole (R04591, EC 6.3.2.6). Catalysed by phosphoribosylaminoimidazole-succinocarboxamide synthase: purC (BACAU_0657).
9. 1-(5'-Phosphoribosyl)-5-amino-4-(N-succinocarboxamide)-imidazole <=> 1-(5'-Phosphoribosyl)-5-amino-4-imidazolecarboxamide. 1-(5'-Phosphoribosyl)-5-amino-4-(N-succinocarboxamide)-imidazole <=> Fumarate + 1-(5'-Phosphoribosyl)-5-amino-4-imidazolecarboxamide (R04559, EC 4.3.2.2). Catalysed by adenylosuccinate lyase: purB (BACAU_0656).
10. 1-(5'-Phosphoribosyl)-5-amino-4-imidazolecarboxamide => 1-(5'-Phosphoribosyl)-5-formamido-4-imidazolecarboxamide. 10-Formyltetrahydrofolate + 1-(5'-Phosphoribosyl)-5-amino-4-imidazolecarboxamide <=> Tetrahydrofolate + 1-(5'-Phosphoribosyl)-5-formamido-4-imidazolecarboxamide (R04560, EC 2.1.2.3). Catalysed by phosphoribosylaminoimidazolecarboxamide formyltransferase / IMP cyclohydrolase: purH (BACAU_0664).
11. 1-(5'-Phosphoribosyl)-5-formamido-4-imidazolecarboxamide <=> IMP. IMP + H2O <=> 1-(5'-Phosphoribosyl)-5-formamido-4-imidazolecarboxamide (R01127, EC 3.5.4.10). Catalysed by phosphoribosylaminoimidazolecarboxamide formyltransferase / IMP cyclohydrolase: purH.

[Guanine ribonucleotide biosynthesis, IMP => GDP,GTP (module M00050, complete in this genome)]
1. IMP => Xanthosine 5'-phosphate. IMP + NAD+ + H2O <=> Xanthosine 5'-phosphate + NADH + H+ (R01130, EC 1.1.1.205). Catalysed by IMP dehydrogenase: guaB (BACAU_0009).
2. Xanthosine 5'-phosphate => GMP. ATP + Xanthosine 5'-phosphate + Ammonia <=> AMP + Diphosphate + GMP (R01230, EC 6.3.5.2). Catalysed by GMP synthase (glutamine-hydrolysing): guaA (BACAU_0646). Alternatively: ATP + Xanthosine 5'-phosphate + L-Glutamine + H2O <=> AMP + Diphosphate + GMP + L-Glutamate (R01231, EC 6.3.5.2). Catalysed by GMP synthase (glutamine-hydrolysing): guaA.
3. GMP <=> GDP. ATP + GMP <=> ADP + GDP (R00332, EC 2.7.4.8). Catalysed by guanylate kinase: gmk (BACAU_1522).
4. GDP <=> GTP. ATP + GDP <=> ADP + GTP (R00330, EC 2.7.4.6). Catalysed by nucleoside-diphosphate kinase: ndk (BACAU_2097).

[Adenine ribonucleotide biosynthesis, IMP => ADP,ATP (module M00049, complete in this genome)]
1. IMP => N6-(1,2-Dicarboxyethyl)-AMP. GTP + IMP + L-Aspartate <=> GDP + Orthophosphate + N6-(1,2-Dicarboxyethyl)-AMP (R01135, EC 6.3.4.4). Catalysed by adenylosuccinate synthase: purA (BACAU_3751).
2. N6-(1,2-Dicarboxyethyl)-AMP => AMP. N6-(1,2-Dicarboxyethyl)-AMP <=> Fumarate + AMP (R01083, EC 4.3.2.2). Catalysed by adenylosuccinate lyase: purB.
3. AMP <=> ADP. ATP + AMP <=> 2 ADP (R00127, EC 2.7.4.3). Catalysed by adenylate kinase: adk (BACAU_0137).
4. ADP <=> ATP. ATP + NDP <=> ADP + Nucleoside triphosphate (R00331, EC 2.7.4.6). Catalysed by nucleoside-diphosphate kinase: ndk.

[Deoxyribonucleotide biosynthesis, ADP/GDP/CDP/UDP => dATP/dGTP/dCTP/dUTP (module M00053, complete in this genome)]
1. ADP => dADP. dADP + Thioredoxin disulfide + H2O <=> Thioredoxin + ADP (R02017, EC 1.17.4.1). Catalysed by ribonucleoside-diphosphate reductase alpha chain: nrdE (BACAU_1692); ribonucleoside-diphosphate reductase beta chain: nrdF (BACAU_1693).
2. dADP <=> dATP. ATP + dADP <=> ADP + dATP (R01137, EC 2.7.4.6). Catalysed by nucleoside-diphosphate kinase: ndk.
3. New starting compound: GDP => dGDP. dGDP + Thioredoxin disulfide + H2O <=> GDP + Thioredoxin (R02019, EC 1.17.4.1). Catalysed by ribonucleoside-diphosphate reductase alpha chain: nrdE; ribonucleoside-diphosphate reductase beta chain: nrdF.
4. dGDP <=> dGTP. ATP + dGDP <=> ADP + dGTP (R01857, EC 2.7.4.6). Catalysed by nucleoside-diphosphate kinase: ndk.
5. New starting compound: CDP => dCDP. dCDP + Thioredoxin disulfide + H2O <=> Thioredoxin + CDP (R02024, EC 1.17.4.1). Catalysed by ribonucleoside-diphosphate reductase alpha chain: nrdE; ribonucleoside-diphosphate reductase beta chain: nrdF.
6. dCDP => dCTP. ATP + dCDP <=> ADP + dCTP (R02326, EC 2.7.4.6). Catalysed by nucleoside-diphosphate kinase: ndk.
7. New starting compound: UDP => dUDP. dUDP + Thioredoxin disulfide + H2O <=> Thioredoxin + UDP (R02018, EC 1.17.4.1). Catalysed by ribonucleoside-diphosphate reductase alpha chain: nrdE; ribonucleoside-diphosphate reductase beta chain: nrdF.
8. dUDP => dUTP. ATP + dUDP <=> ADP + dUTP (R02331, EC 2.7.4.6). Catalysed by nucleoside-diphosphate kinase: ndk.

[Adenine ribonucleotide degradation, AMP => Urate (module M00958, partly present)]
1. AMP => IMP. Reaction R00181. No gene is listed for this step.
2. IMP => Inosine. IMP + H2O <=> Inosine + Orthophosphate (R01126, EC 3.1.3.5). Catalysed by 5'-nucleotidase: yhcR (BACAU_0905), yunD (BACAU_2975); 2',3'-cyclic-nucleotide 2'-phosphodiesterase / 3'-nucleotidase / 5'-nucleotidase: yfkN (BACAU_0775).
3. From the substrate of step 1: AMP => Adenosine. AMP + H2O <=> Adenosine + Orthophosphate (R00183, EC 3.1.3.5). Catalysed by 5'-nucleotidase: yhcR, yunD; 2',3'-cyclic-nucleotide 2'-phosphodiesterase / 3'-nucleotidase / 5'-nucleotidase: yfkN.
4. Adenosine => Inosine. Adenosine + H2O <=> Inosine + Ammonia (R01560, EC 3.5.4.4). Catalysed by purine-nucleoside/S-methyl-5'-thioadenosine phosphorylase / adenosine deaminase: ylmD (BACAU_1491).
5. Inosine <=> Hypoxanthine. Inosine + Orthophosphate <=> Hypoxanthine + alpha-D-Ribose 1-phosphate (R01863, EC 2.4.2.1). Catalysed by purine-nucleoside phosphorylase: punA (BACAU_2170); purine-nucleoside phosphorylase: deoD (BACAU_1943); purine-nucleoside/S-methyl-5'-thioadenosine phosphorylase / adenosine deaminase: ylmD.
6. Hypoxanthine => Xanthine. Reaction R01768 or R01769. No gene is listed for this step.
7. Xanthine => Urate. Reaction R02103 or R02107. No gene is listed for this step.

[Guanine ribonucleotide degradation, GMP => Urate (module M00959, partly present)]
1. GMP => Guanosine. GMP + H2O <=> Guanosine + Orthophosphate (R01227, EC 3.1.3.5). Catalysed by 5'-nucleotidase: yhcR, yunD; 2',3'-cyclic-nucleotide 2'-phosphodiesterase / 3'-nucleotidase / 5'-nucleotidase: yfkN.
2. Guanosine <=> Guanine. Guanosine + Orthophosphate <=> Guanine + alpha-D-Ribose 1-phosphate (R02147, EC 2.4.2.1). Catalysed by purine-nucleoside phosphorylase: punA; purine-nucleoside phosphorylase: deoD; purine-nucleoside/S-methyl-5'-thioadenosine phosphorylase / adenosine deaminase: ylmD.
3. Guanine => Xanthine. Reaction R01676. No gene is listed for this step.
4. Xanthine => Urate. Reaction R02103 or R02107. No gene is listed for this step.

[Further reactions]
- (S)-Allantoin <=> Allantoate. (S)-Allantoin + H2O <=> Allantoate (R02425, EC 3.5.2.5). Catalysed by allantoinase: pucH (BACAU_2979).
- D-Ribose 5-phosphate => 5-Phospho-alpha-D-ribose 1-diphosphate. ATP + D-Ribose 5-phosphate <=> AMP + 5-Phospho-alpha-D-ribose 1-diphosphate (R01049, EC 2.7.6.1). Catalysed by ribose-phosphate pyrophosphokinase: prs (BACAU_0052).
- 1-(5'-Phosphoribosyl)-5-amino-4-imidazolecarboxamide <=> 5-Amino-4-imidazolecarboxyamide. 1-(5'-Phosphoribosyl)-5-amino-4-imidazolecarboxamide + Diphosphate <=> 5-Amino-4-imidazolecarboxyamide + 5-Phospho-alpha-D-ribose 1-diphosphate (R04378, EC 2.4.2.7). Catalysed by adenine phosphoribosyltransferase: apt (BACAU_2487).
- Adenine => Hypoxanthine. Adenine + H2O <=> Hypoxanthine + Ammonia (R01244, EC 3.5.4.2). Catalysed by adenine deaminase: yerA (BACAU_0667), adeC (BACAU_1400).
- Hypoxanthine => IMP. IMP + Diphosphate <=> Hypoxanthine + 5-Phospho-alpha-D-ribose 1-diphosphate (R01132, EC 2.4.2.8). Catalysed by hypoxanthine phosphoribosyltransferase: hprT (BACAU_0069).
- Adenine <=> Deoxyadenosine. Deoxyadenosine + Orthophosphate <=> Adenine + 2-Deoxy-D-ribose 1-phosphate (R02557, EC 2.4.2.1). Catalysed by purine-nucleoside phosphorylase: punA; purine-nucleoside phosphorylase: deoD.
- Deoxyadenosine => dAMP. ATP + Deoxyadenosine <=> ADP + dAMP (R02089, EC 2.7.1.76). Catalysed by deoxyadenosine/deoxycytidine kinase: dck (BACAU_0015).
- dAMP <=> dADP. ATP + dAMP <=> ADP + dADP (R01547, EC 2.7.4.3). Catalysed by adenylate kinase: adk.
- dAMP <=> Deoxyadenosine. dAMP + H2O <=> Deoxyadenosine + Orthophosphate (R02088, EC 3.1.3.5). Catalysed by 5'-nucleotidase: yhcR, yunD; 2',3'-cyclic-nucleotide 2'-phosphodiesterase / 3'-nucleotidase / 5'-nucleotidase: yfkN.
- Deoxyinosine <=> Hypoxanthine. Deoxyinosine + Orthophosphate <=> Hypoxanthine + 2-Deoxy-D-ribose 1-phosphate (R02748, EC 2.4.2.1). Catalysed by purine-nucleoside phosphorylase: punA; purine-nucleoside phosphorylase: deoD.
- AMP <=> Adenine. AMP + Diphosphate <=> Adenine + 5-Phospho-alpha-D-ribose 1-diphosphate (R00190, EC 2.4.2.7). Catalysed by adenine phosphoribosyltransferase: apt.
- Adenosine <=> Adenine. Adenosine + Orthophosphate <=> Adenine + alpha-D-Ribose 1-phosphate (R01561, EC 2.4.2.1). Catalysed by purine-nucleoside phosphorylase: punA; purine-nucleoside phosphorylase: deoD; purine-nucleoside/S-methyl-5'-thioadenosine phosphorylase / adenosine deaminase: ylmD.
- Xanthine => Xanthosine 5'-phosphate. Xanthosine 5'-phosphate + Diphosphate <=> Xanthine + 5-Phospho-alpha-D-ribose 1-diphosphate (R02142, EC 2.4.2.22, 2.4.2.8). Catalysed by hypoxanthine phosphoribosyltransferase: hprT; xanthine phosphoribosyltransferase: xpt (BACAU_2034).
- Xanthosine 5'-phosphate => Xanthosine. Xanthosine 5'-phosphate + H2O <=> Xanthosine + Orthophosphate (R02719, EC 3.1.3.5). Catalysed by 5'-nucleotidase: yhcR, yunD; 2',3'-cyclic-nucleotide 2'-phosphodiesterase / 3'-nucleotidase / 5'-nucleotidase: yfkN.
- Xanthosine <=> Xanthine. Xanthosine + Orthophosphate <=> Xanthine + alpha-D-Ribose 1-phosphate (R02297, EC 2.4.2.1). Catalysed by purine-nucleoside phosphorylase: punA; purine-nucleoside phosphorylase: deoD.
- Allantoate => (S)-Ureidoglycine. Allantoate + H2O <=> (S)-Ureidoglycine + Ammonia + CO2 (R02423, EC 3.5.3.9). Catalysed by allantoate deiminase: allC (BACAU_2986).
- Urea => HCO3- + Ammonia. Urea + 2 H2O <=> HCO3- + 2 Ammonia (R13420, EC 3.5.1.5). Catalysed by urease subunit alpha: ureC (BACAU_3414); urease subunit beta: ureB (BACAU_3415); urease subunit gamma: ureA (BACAU_3416).
- (S)-Ureidoglycine => Glycine + Oxalureate. (S)-Ureidoglycine + Glyoxylate <=> Glycine + Oxalureate (R10908, EC 2.6.1.112). Catalysed by (S)-ureidoglycine---glyoxylate transaminase: pucG (BACAU_2985).
- GMP => IMP. IMP + Ammonia + NADP+ <=> GMP + NADPH + H+ (R01134, EC 1.7.1.7). Catalysed by GMP reductase: guaC (BACAU_2946).
- Guanine => GMP. GMP + Diphosphate <=> Guanine + 5-Phospho-alpha-D-ribose 1-diphosphate (R01229, EC 2.4.2.22, 2.4.2.8). Catalysed by hypoxanthine phosphoribosyltransferase: hprT; xanthine phosphoribosyltransferase: xpt.
- dGTP => dGMP. dGTP + H2O <=> dGMP + Diphosphate (R01855, EC 3.6.1.-). Catalysed by XTP/dITP diphosphohydrolase: ysnA (BACAU_2559).
- dGMP <=> Deoxyguanosine. dGMP + H2O <=> Deoxyguanosine + Orthophosphate (R01968, EC 3.1.3.5). Catalysed by 5'-nucleotidase: yhcR, yunD; 2',3'-cyclic-nucleotide 2'-phosphodiesterase / 3'-nucleotidase / 5'-nucleotidase: yfkN.
- Deoxyguanosine <=> dGMP. ATP + Deoxyguanosine <=> ADP + dGMP (R01967, EC 2.7.1.113). Catalysed by deoxyguanosine kinase: dgk (BACAU_0016).
- dGMP <=> dGDP. ATP + dGMP <=> ADP + dGDP (R02090, EC 2.7.4.8). Catalysed by guanylate kinase: gmk.
- N6-Succino-2-amino-2'-deoxyadenylate => dZMP. N6-Succino-2-amino-2'-deoxyadenylate <=> dZMP + Fumarate (R12851, EC 4.3.2.2). Catalysed by adenylosuccinate lyase: purB.
- dZMP => dZDP. dZMP + ATP <=> dZDP + ADP (R12852, EC 2.7.4.8). Catalysed by guanylate kinase: gmk.
- dZDP => dZTP. dZDP + ATP <=> dZTP + ADP (R12853, EC 2.7.4.6). Catalysed by nucleoside-diphosphate kinase: ndk.
- Deoxyguanosine <=> Guanine. Deoxyguanosine + Orthophosphate <=> Guanine + 2-Deoxy-D-ribose 1-phosphate (R01969, EC 2.4.2.1). Catalysed by purine-nucleoside phosphorylase: punA; purine-nucleoside phosphorylase: deoD.
- GTP => Guanosine 3'-diphosphate 5'-triphosphate. ATP + GTP <=> AMP + Guanosine 3'-diphosphate 5'-triphosphate (R00429, EC 2.7.6.5). Catalysed by GTP diphosphokinase / guanosine-3',5'-bis(diphosphate) 3'-diphosphatase: relA (BACAU_2486); GTP pyrophosphokinase: yjbM (BACAU_1122), ywaC (BACAU_3589).
- Guanosine 3',5'-bis(diphosphate) <=> GDP. Guanosine 3',5'-bis(diphosphate) + H2O <=> GDP + Diphosphate (R00336, EC 3.1.7.2). Catalysed by GTP diphosphokinase / guanosine-3',5'-bis(diphosphate) 3'-diphosphatase: relA.
- IDP <=> ITP. ATP + IDP <=> ADP + ITP (R00722, EC 2.7.4.6). Catalysed by nucleoside-diphosphate kinase: ndk.
- ITP => IMP. ITP + H2O <=> IMP + Diphosphate (R00720, EC 3.6.1.66). Catalysed by XTP/dITP diphosphohydrolase: ysnA.
- ADP-ribose => D-Ribose 5-phosphate. ADP-ribose + H2O <=> AMP + D-Ribose 5-phosphate (R01054, EC 3.6.1.13, 3.6.1.-). Catalysed by ADP-ribose diphosphatase: nudF (BACAU_2184).
- alpha-D-Ribose 1-phosphate <=> D-Ribose 5-phosphate (R01057, EC 5.4.2.2, 5.4.2.7). Catalysed by phosphoglucomutase: manB (BACAU_0917); phosphopentomutase: deoB (BACAU_2171).
- XTP => Xanthosine 5'-phosphate. XTP + H2O <=> Xanthosine 5'-phosphate + Diphosphate (R02720, EC 3.6.1.66). Catalysed by XTP/dITP diphosphohydrolase: ysnA.
- dIDP <=> dITP. ATP + dIDP <=> ADP + dITP (R03530, EC 2.7.4.6). Catalysed by nucleoside-diphosphate kinase: ndk.
- dITP => 2'-Deoxyinosine 5'-phosphate. dITP + H2O <=> 2'-Deoxyinosine 5'-phosphate + Diphosphate (R03531, EC 3.6.1.66). Catalysed by XTP/dITP diphosphohydrolase: ysnA.
- 2',3'-Cyclic AMP => 3'-AMP. 2',3'-Cyclic AMP + H2O <=> 3'-AMP (R03537, EC 3.1.4.16). Catalysed by 2',3'-cyclic-nucleotide 2'-phosphodiesterase / 3'-nucleotidase / 5'-nucleotidase: yfkN; 2',3'-cyclic-nucleotide 2'-phosphodiesterase: ymdB (BACAU_1652).
- 3'-AMP => Adenosine. 3'-AMP + H2O <=> Adenosine + Orthophosphate (R01562, EC 3.1.3.6). Catalysed by 2',3'-cyclic-nucleotide 2'-phosphodiesterase / 3'-nucleotidase / 5'-nucleotidase: yfkN.
- 2',3'-Cyclic GMP => Guanosine 3'-phosphate. 2',3'-Cyclic GMP + H2O <=> Guanosine 3'-phosphate (R05135, EC 3.1.4.16). Catalysed by 2',3'-cyclic-nucleotide 2'-phosphodiesterase / 3'-nucleotidase / 5'-nucleotidase: yfkN; 2',3'-cyclic-nucleotide 2'-phosphodiesterase: ymdB.
- Guanosine 3'-phosphate => Guanosine. Guanosine 3'-phosphate + H2O <=> Guanosine + Orthophosphate (R02148, EC 3.1.3.6). Catalysed by 2',3'-cyclic-nucleotide 2'-phosphodiesterase / 3'-nucleotidase / 5'-nucleotidase: yfkN.
- Sulfate => Adenylyl sulfate. ATP + Sulfate <=> Diphosphate + Adenylyl sulfate (R00529, EC 2.7.7.4). Catalysed by sulfate adenylyltransferase: sat (BACAU_1513).
- Adenylyl sulfate => 3'-Phosphoadenylyl sulfate. ATP + Adenylyl sulfate <=> ADP + 3'-Phosphoadenylyl sulfate (R00509, EC 2.7.1.25). Catalysed by adenylylsulfate kinase: cysC (BACAU_1514).

[Modules complete in this genome]
- De novo purine biosynthesis, PRPP + glutamine => IMP (M00048)
- Adenine ribonucleotide biosynthesis, IMP => ADP,ATP (M00049)
- Guanine ribonucleotide biosynthesis, IMP => GDP,GTP (M00050)
- Deoxyribonucleotide biosynthesis, ADP/GDP/CDP/UDP => dATP/dGTP/dCTP/dUTP (M00053)
- PRPP biosynthesis, ribose-5P => PRPP (M00005)
